Phosphatidylcholine Biosynthesis PC(20:4(5Z,8Z,11Z,14Z)/14:0) (PW151934)

Organism: Bos taurus
Category: Metabolic
Propagated by homology from PW015579

Description
Phosphatidylcholines (PC) are a class of phospholipids that incorporate a phosphocholine headgroup into a diacylglycerol backbone. They are the most abundant phospholipid in eukaryotic cell membranes and has both structural and signalling roles. In eukaryotes, there exist two phosphatidylcholine biosynthesis pathways: the Kennedy pathway and the methylation pathway. The Kennedy pathway begins with the direct phosphorylation of free choline into phosphocholine followed by conversion into CDP-choline and subsequently phosphatidylcholine. It is the major synthesis route in animals. The methylation pathway involves the 3 successive methylations of phosphatidylethanolamine to form phosphatidylcholine. The first reaction of the Kennedy pathway involves the cytosol-localized enzyme choline/ethanolamine kinase catalyzing the conversion of choline into phosphocholine. Second, choline-phosphate cytidylyltransferase, localized to the endoplasmic reticulum membrane, catalyzes the conversion of phosphocholine to CDP-choline. Last, choline/ethanolaminephosphotransferase catalyzes phosphatidylcholine biosynthesis from CDP-choline. It requires either magnesium or manganese ions as cofactors. A parallel Kennedy pathway forms phosphatidylethanolamine from ethanolamine - the only difference being a different enzyme, ethanolamine-phosphate cytidylyltransferase, catalyzing the second step. Phosphatidylethanolamine is also synthesized from phosphatidylserine in the mitochondrial membrane by phosphatidylserine decarboxylase. Phosphatidylethanolamine funnels into the methylation pathway in which phosphatidylethanolamine N-methyltransferase (PEMT) then catalyzes three sequential N-methylation steps to convert phosphatidylethanolamine to phosphatidylcholine. PEMT uses S-adenosyl-L-methionine as a methyl donor.

Reactions among these elements
1. Ethanolamine + Adenosine triphosphate => O-Phosphoethanolamine + Adenosine diphosphate + Hydrogen Ion; catalysed by Choline/ethanolamine kinase
2. Cytidine triphosphate + O-Phosphoethanolamine => Pyrophosphate + CDP-ethanolamine; catalysed by Ethanolamine-phosphate cytidylyltransferase (PCYT2)
3. CDP-ethanolamine + DG(20:4(5Z,8Z,11Z,14Z)/14:0/0:0) => Cytidine monophosphate + PE(20:4(5Z,8Z,11Z,14Z)/14:0); catalysed by Choline/ethanolaminephosphotransferase
4. S-Adenosylmethionine + PE(20:4(5Z,8Z,11Z,14Z)/14:0) => S-Adenosylhomocysteine + PE-NMe(20:4(5Z,8Z,11Z,14Z)/14:0); catalysed by Phosphatidylethanolamine N-methyltransferase
5. PE-NMe(20:4(5Z,8Z,11Z,14Z)/14:0) + S-Adenosylmethionine => PE-NMe2(20:4(5Z,8Z,11Z,14Z)/14:0) + S-Adenosylhomocysteine; catalysed by Phosphatidylethanolamine N-methyltransferase
6. S-Adenosylmethionine + PE-NMe2(20:4(5Z,8Z,11Z,14Z)/14:0) => S-Adenosylhomocysteine + PC(20:4(5Z,8Z,11Z,14Z)/14:0); catalysed by Phosphatidylethanolamine N-methyltransferase
7. Choline + Adenosine triphosphate => Phosphorylcholine + Adenosine diphosphate; catalysed by Choline/ethanolamine kinase
8. Phosphorylcholine + Cytidine triphosphate + Hydrogen Ion => CDP-Choline + Pyrophosphate; catalysed by Choline-phosphate cytidylyltransferase (PCYT2)
9. CDP-Choline + DG(20:4(5Z,8Z,11Z,14Z)/14:0/0:0) => Cytidine monophosphate + Hydrogen Ion + PC(20:4(5Z,8Z,11Z,14Z)/14:0); catalysed by Choline/ethanolaminephosphotransferase
10. Phosphorylcholine => CDP-Choline; catalysed by Choline-phosphate cytidylyltransferase A (PCYT2)
11. PS(20:4(5Z,8Z,11Z,14Z)/14:0) => PE(20:4(5Z,8Z,11Z,14Z)/14:0) + Carbon dioxide; catalysed by Phosphatidylserine decarboxylase

Proteins
Ethanolamine-phosphate cytidylyltransferase (PCYT2, Q5EA75); Phosphatidylethanolamine N-methyltransferase (PEMT, Q7YRH6); Choline-phosphate cytidylyltransferase; Choline/ethanolamine kinase; Choline/EthanolaminePhosphoTransferase

Genes in the diagram
CHKA, CHPT1

Metabolites
Adenosine diphosphate; Adenosine triphosphate; Carbon dioxide; CDP-Choline; CDP-ethanolamine; Choline; Cytidine monophosphate; Cytidine triphosphate; DG(20:4(5Z,8Z,11Z,14Z)/14:0/0:0); Ethanolamine; Hydrogen Ion; O-Phosphoethanolamine; PC(20:4(5Z,8Z,11Z,14Z)/14:0); PE(20:4(5Z,8Z,11Z,14Z)/14:0); PE-NMe(20:4(5Z,8Z,11Z,14Z)/14:0); PE-NMe2(20:4(5Z,8Z,11Z,14Z)/14:0); Phosphorylcholine; PS(20:4(5Z,8Z,11Z,14Z)/14:0); Pyrophosphate; S-Adenosylhomocysteine; S-Adenosylmethionine